Galactose metabolism in Prevotella dentalis DSM 3688
Subsystem of KBase model GCF_000242335.1, a genome-scale metabolic model of Prevotella dentalis DSM 3688. It holds 9 reactions and 13 genes.
The model file names no subsystems; reactions are grouped by the subsystem or pathway that their identifiers have in BiGG, VMH, KEGG or MetaCyc, so a group may be only a fragment of its pathway.

reaction | equation | compartment | EC | gene rule | PMID
rxn02314_c0: ATP:D-tagatose-6-phosphate 1-phosphotransferase | ATP + D-Tagatose 6-phosphate <=> ADP + H+ + D-Tagatose 1,6-biphosphate | cytosol | 2.7.1.11, 2.7.1.144, 2.7.1.56 | PREDE_RS12860 | -
rxn00214_c0: UDPglucose 4-epimerase | UDP-glucose <=> UDP-galactose | cytosol | 5.1.3.2 | PREDE_RS03410 | -
rxn00358_c0: UDP-D-galactopyranose furanomutase | UDP-galactose <=> UDP-D-galacto-1,4-furanose | cytosol | 5.4.99.9 | PREDE_RS10890 | -
rxn02596_c0: a-galactosidase (stachyose) | H2O + Stachyose => Galactose + Melitose | cytosol | 3.2.1.22 | PREDE_RS08000 and PREDE_RS07990 and PREDE_RS06550 and PREDE_RS06485 and PREDE_RS09960 and PREDE_RS06480 | -
rxn00817_c0: melibiose galactohydrolase | H2O + Melibiose <=> D-Glucose + Galactose | cytosol | 3.2.1.22 | PREDE_RS08000 and PREDE_RS07990 and PREDE_RS06550 and PREDE_RS06485 and PREDE_RS09960 and PREDE_RS06480 | -
rxn00808_c0: ATP:D-galactose 1-phosphotransferase | ATP + Galactose <=> ADP + H+ + D-Galactose 1-phosphate | cytosol | 2.7.1.6 | PREDE_RS08525 | -
rxn00818_c0: Raffinose galactohydrolase | H2O + Melitose => Sucrose + Galactose | cytosol | 3.2.1.22 | PREDE_RS08000 and PREDE_RS07990 and PREDE_RS06550 and PREDE_RS06485 and PREDE_RS09960 and PREDE_RS06480 | -
rxn01737_c0: Raffinose fructohydrolase | H2O + Melitose => D-Fructose + Melibiose | cytosol | 3.2.1.26 | PREDE_RS03450 and PREDE_RS00245 and PREDE_RS00250 | -
rxn03838_c0: rxn03838 | H2O + Manninotriose => Galactose + Melibiose | cytosol | 3.2.1.22 | PREDE_RS08000 and PREDE_RS07990 and PREDE_RS06550 and PREDE_RS06485 and PREDE_RS09960 and PREDE_RS06480 | -

Genes: PREDE_RS12860, PREDE_RS03410, PREDE_RS10890, PREDE_RS08000, PREDE_RS07990, PREDE_RS06550, PREDE_RS06485, PREDE_RS09960, PREDE_RS06480, PREDE_RS03450, PREDE_RS00245, PREDE_RS00250, PREDE_RS08525